target_model_Cluster19_t1pks (kaist-sbml/gem): Murein Biosynthesis
Organism: an organism or community that the file does not name
10 reactions and 9 genes.

reaction | equation | compartment | EC | gene rule | PMID
MDDCP5: murein D,D-carboxypeptidase (murein5p3p) | H2O + two linked disacharide pentapeptide and tripeptide murein units (uncrosslinked, middle of chain) → D-Alanine + two linked disacharide tetrapeptide and tripeptide murein units (uncrosslinked, middle of chain) | cytoplasm | - | SAP1_RS24155 or SAP1_RS17715 or SAP1_RS30560 | -
MPTG: murein polymerizing transglycosylase | 2 Undecaprenyl-diphospho-N-acetylmuramoyl-(N-acetylglucosamine)-L-ala-D-glu-meso-2,6-diaminopimeloyl-D-ala-D-ala → 2 H+ + two linked disacharide pentapeptide murein units (uncrosslinked, middle of chain) + 2 Undecaprenyl diphosphate | cytoplasm | - | SAP1_RS22510 or SAP1_RS32935 or SAP1_RS15400 or SAP1_RS20975 or SAP1_RS22310 | -
MCTP1A: murein crosslinking transpeptidase 1A:(A2pm->D-ala) | two linked disacharide pentapeptide murein units (uncrosslinked, middle of chain) → two disacharide linked murein units, pentapeptide crosslinked tetrapeptide (A2pm->D-ala) (middle of chain) + D-Alanine | cytoplasm | - | SAP1_RS22510 or SAP1_RS32935 or SAP1_RS15400 or SAP1_RS28240 | -
MDDCP1: murein D,D-carboxypeptidase (murein5px4p) | two disacharide linked murein units, pentapeptide crosslinked tetrapeptide (A2pm->D-ala) (middle of chain) + H2O → two disacharide linked murein units, tetrapeptide corsslinked tetrapeptide (A2pm->D-ala) (middle of chain) + D-Alanine | cytoplasm | - | SAP1_RS24155 or SAP1_RS17715 or SAP1_RS30560 | -
MCTP1B: murein crosslinking transpeptidase 1B:(A2pm->A2pm) | two linked disacharide pentapeptide murein units (uncrosslinked, middle of chain) → two disacharide linked murein units, pentapeptide corsslinked tripeptide (A2pm->A2pm) (middle of chain) + D-Alanyl-D-alanine | cytoplasm | - | SAP1_RS22510 or SAP1_RS32935 or SAP1_RS15400 | -
MDDCP3: murein D,D-carboxypeptidase (murein5p5p) | two linked disacharide pentapeptide murein units (uncrosslinked, middle of chain) + H2O → two linked disacharide pentapeptide and tetrapeptide murein units (uncrosslinked, middle of chain) + D-Alanine | cytoplasm | - | SAP1_RS24155 or SAP1_RS17715 or SAP1_RS30560 | -
MDDCP4: murein D,D-carboxypeptidase (murein5p4p) | two linked disacharide pentapeptide and tetrapeptide murein units (uncrosslinked, middle of chain) + H2O → D-Alanine + two linked disacharide tetrapeptide murein units (uncrosslinked, middle of chain) | cytoplasm | - | SAP1_RS24155 or SAP1_RS17715 or SAP1_RS30560 | -
MPTG2: murein polymerizing transglycosylase 2 (three linked units) | two linked disacharide pentapeptide murein units (uncrosslinked, middle of chain) + Undecaprenyl-diphospho-N-acetylmuramoyl-(N-acetylglucosamine)-L-ala-D-glu-meso-2,6-diaminopimeloyl-D-ala-D-ala → three linked disacharide pentapeptide murein units (uncrosslinked, middle of chain) + H+ + Undecaprenyl diphosphate | cytoplasm | - | SAP1_RS22510 or SAP1_RS32935 or SAP1_RS15400 or SAP1_RS20975 or SAP1_RS22310 | -
MCTP2A: murein crosslinking transpeptidase 1A:(A2pm->D-ala) | three linked disacharide pentapeptide murein units (uncrosslinked, middle of chain) → 2 D-Alanine + three disacharide linked murein units (pentapeptide crosslinked tetrapeptide (A2pm->D-ala) tetrapeptide corsslinked tetrapeptide (A2pm->D-ala)) (middle of chain) | cytoplasm | - | SAP1_RS22510 or SAP1_RS32935 or SAP1_RS15400 or SAP1_RS28240 | -
MDDCP2: murein D,D-carboxypeptidase (murein5px4px4p) | H2O + three disacharide linked murein units (pentapeptide crosslinked tetrapeptide (A2pm->D-ala) tetrapeptide corsslinked tetrapeptide (A2pm->D-ala)) (middle of chain) → D-Alanine + three disacharide linked murein units (tetrapeptide crosslinked tetrapeptide (A2pm->D-ala) & tetrapeptide corsslinked tetrapeptide (A2pm->D-ala)) (middle of chain) | cytoplasm | - | SAP1_RS24155 or SAP1_RS17715 or SAP1_RS30560 | -